iJM658 (Fxe/biomodels): Nicotinate and nicotinamide metabolism
Organism: an organism or community that the file does not name
12 reactions and 12 genes.

1. aspartate dehydrogenase
   ASP + NADP → 2 H + NADPH + IMASP  (cytosol)
   Genes: CgS9114_09988

2. quinolinate synthase
   IMASP + T3P2 → PYR2CAR + PI + 2 H2O  (cytosol)
   Genes: CgS9114_14147

3. nicotinate-nucleotide pyrophosphorylase (carboxylating)
   PYR2CAR + 2 H + PRPP → CO2 + NAMN + PPi  (cytosol)
   Genes: CgS9114_14142

4. nicotinate-nucleotide adenylyltransferase (nadD)
   NAMN + H + ATP → DNAD + PPi  (cytosol)
   Genes: CgS9114_09031

5. NAD+ synthase (nadE)
   DNAD + ATP + NH3 → AMP + NAD + PPi + H  (cytosol)
   Genes: CgS9114_12652

6. NAD+ diphosphatase
   DNAD + H2O → AMP + H + NMN  (cytosol)
   Genes: CgS9114_13121

7. nicotinate-nucleotide adenylyltransferase
   NMN + H + ATP ⇌ NAD + PPi  (cytosol)
   Genes: CgS9114_09031

8. 5'-nucleotidase (NMN)
   H2O + NMN → PI + NAMD  (cytosol)
   Genes: CgS9114_04847

9. purine nucleosidase (iunH)
   H2O + NAMD → H + NICD + RIB  (cytosol)
   Genes: CgS9114_14632 or CgS9114_00125

10. nicotinamidase
   H2O + NICD → NICA + NH3  (cytosol)
   Genes: CgS9114_11985 Closed in the default model.

11. nicotinate phosphoribosyltransferase (pncB)
   NICA + H + PRPP → NAMN + PPi  (cytosol)
   Genes: CgS9114_12727

12. NAD+ kinase
   NAD + ATP → NADP + H + ADP  (cytosol)
   Genes: CgS9114_07405